One subsystem of 1496.5705.PATRIC.KEGGprot.bhi (csbl/cdifficile_diet_interactions), a genome-scale metabolic model of an organism or community that the file does not name: 15 reactions and 16 genes.
The model file names no subsystems; reactions are grouped by the subsystem or pathway that their identifiers have in BiGG, VMH, KEGG or MetaCyc, so a group may be only a fragment of its pathway.
Gene identifiers with a prefix, such as cdf:CD630_10490, appear to be sequence matches in KEGG and can belong to other species.

1. Rxnbwi-19.X, EC 2.7.1.23
   ATP + NAD ⇌ NADP + ADP + H+  (cytosol)
   Genes: cdf:CD630_10490

2. L-Aspartate Oxidase, EC 1.4.3.16
   O2 + L-Aspartate → Iminoaspartate + H2O2  (cytosol)
   Genes: cdf:CD630_23710

3. Quinolinate Synthase, EC 2.5.1.72
   Glycerone-phosphate + Iminoaspartate → 2 H2O + Phosphate + H+ + Quinolinate  (cytosol)
   Genes: cdf:CD630_23720

4. Nad(+) Synthetase, EC 6.3.1.5, 6.3.5.1
   Deamido-NAD + ATP + NH3 → NAD + PPi + AMP + 2 H+  (cytosol)
   Genes: cdf:CD630_07940

5. Nicotinamide ribonucleotide phosphohydrolase, EC 3.1.3.5
   Nicotinamide ribonucleotide + H2O ⇌ N-Ribosylnicotinamide + Phosphate  (cytosol)
   Genes: pdh:B9T62_01610 or caqu:CAQU_08040 or cdf:CD630_25370

6. ATP:N-ribosylnicotinamide 5'-phosphotransferase, EC 2.7.1.22
   ATP + N-Ribosylnicotinamide ⇌ ADP + H+ + Nicotinamide ribonucleotide  (cytosol)
   Genes: smf:Smon_0517

7. Nicotinamide-D-ribonucleotide amidohydrolase, EC 3.5.1.42
   H2O + Nicotinamide ribonucleotide ⇌ NH3 + Nicotinate ribonucleotide  (cytosol)
   Genes: cdf:CD630_14090

8. Nicotinate D-ribonucleotide phosphohydrolase, EC 3.1.3.5
   H2O + Nicotinate ribonucleotide → Nicotinate D-ribonucleoside + Phosphate  (cytosol)
   Genes: pdh:B9T62_01610 or caqu:CAQU_08040 or cdf:CD630_25370

9. Nicotinate D-ribonucleoside:orthophosphate ribosyltransferase, EC 2.4.2.1
   Nicotinate D-ribonucleoside + Phosphate ⇌ H+ + Niacin + Ribose 1-phosphate  (cytosol)
   Genes: ols:Olsu_1422 or cdc:CD196_1084

10. Nicotinate Phosphoribosyltransferase, EC 2.4.2.11
   PPi + Nicotinate ribonucleotide ⇌ PRPP + Niacin  (cytosol)
   Genes: aaxa:NCTC10138_01451 or cdf:CD630_35430

11. Nicotinamidase, EC 3.5.1.19, 3.5.1.4
   Nicotinamide + H2O ⇌ NH3 + Niacin  (cytosol)
   Genes: fia:NA23_04480

12. nicotinate:NADP+ 6-oxidoreductase (hydroxylating), EC 1.17.1.5
   H2O + NADP + Niacin ⇌ 6-Hydroxynicotinate + NADPH + H+  (cytosol)
   Genes: dor:Desor_1381

13. N-Ribosylnicotinamide:orthophosphate ribosyltransferase, EC 2.4.2.1
   Phosphate + N-Ribosylnicotinamide ⇌ H+ + Nicotinamide + Ribose 1-phosphate  (cytosol)
   Genes: ols:Olsu_1422 or cdc:CD196_1084

14. Nicotinamide-Nucleotide Adenylyltransferase 1, EC 2.7.7.1, 2.7.7.18
   ATP + Nicotinamide ribonucleotide ⇌ NAD + PPi  (cytosol)

15. N-ribosylnicotinamide ribohydrolase, EC 3.2.2.-, 3.2.2.1
   H2O + N-Ribosylnicotinamide → beta-D-Ribofuranose + H+ + Nicotinamide  (cytosol)
   Genes: cdc:CD196_1605

Subsystem: Nicotinate and nicotinamide metabolism